AGORA2 Pseudomonas aeruginosa B136 33: N-glycan degradation
Organism: Pseudomonas aeruginosa B136 33
5 reactions and 5 genes.
Reactions are grouped by the subsystem they have in other AGORA2 strains.

reaction | equation | compartment | EC | gene rule | PMID
ANANBGANANT: CMP-N-acetylneuraminate:alpha-N-acetylneuraminyl-2,3-beta-D-galactoside alpha-2,8-N-acetylneuraminyltransferase | CMP-N-acetyl-beta-neuraminate(2-) + alpha-N-acetylneuraminosyl-(2->3)-beta-D-galactosyl-(1->4)-beta-D-glucosylceramide(1-) <=> CMP + GD3 + H+ | cytoplasm | - | G655_RS04495 | -
ANANGAANT: CMP-N-acetylneuraminate:alpha-N-acetylneuraminyl-2,3-beta-D-galactoside alpha-2,8-N-acetylneuraminyltransferase | alpha-N-Acetylneuraminyl-2,3-beta-D-galactosyl-R + CMP-N-acetyl-beta-neuraminate(2-) <=> alpha-N-Acetylneuraminyl-2,8-alpha-N-acetylneuraminyl-2,3-beta-D- galactosyl-R + CMP + H+ | cytoplasm | - | G655_RS04495 | -
ANH: Acylneuraminyl hydrolase | N-acetylneuraminate + GT1b <=> GQ1 + H2O | cytoplasm | - | G655_RS26095 or WP_015503121.1 | -
ANMNLH: Acylneuraminyl hydrolase | N-acetylneuraminate + D-galactosyl-N-acylsphingosine + H+ <=> N-Acetylneuraminyl-Galactosylceramide + H2O | cytoplasm | - | WP_015503121.1 or G655_RS26095 | -
GALGGT: UDP-alpha-D-galactose:D-galactosyl-(1->4)-beta-D-glucosyl-R 3-beta-galactosyltransferase | D-Galactosyl-1,4-beta-D-glucosyl-R + UDP-D-galactose(2-) <=> D-Galactosyl-1,3-beta-D-galactosyl-1,4-beta-D-glucosyl-R + H+ + UDP | cytoplasm | - | G655_RS06620 or WP_003109334.1 | -